Pentose and glucuronate interconversions in Bacteroides xylanisolvens SD CC 1b
Subsystem of Bacteroides xylanisolvens SD CC 1b (cgj-tang/MAMBO_MCMC_run), a genome-scale metabolic model of Bacteroides xylanisolvens SD CC 1b. It holds 3 reactions and 4 genes.
The model file names no subsystems; reactions are grouped by the subsystem or pathway that their identifiers have in BiGG, VMH, KEGG or MetaCyc, so a group may be only a fragment of its pathway.

1. L-ribulose-5-phosphate 3-epimerase (RB5PE), EC 5.1.3.22, 5.-.-.-
   L-Ribulose 5-phosphate <=> L-Xylulose 5-phosphate  (cytosol)
   Genes: 702447.3.peg.419 [g657]

2. Rhamnulokinase (RMK2), EC 2.7.1.5
   ATP + L-xylulose <=> ADP + H+ + L-Xylulose 1-phosphate  (cytosol)
   Genes: 0000000.0.peg.2808 [g664]

3. UDPglucoseNAD+ oxidoreductase (UDPGDr), EC 1.1.1.22
   H2O + 2 NAD+ + UDPglucose <=> 3 H+ + 2 NADH + UDP-D-glucuronate  (cytosol)
   Genes: 0000000.0.peg.1210 [g749] and 0000000.0.peg.2076 [g750]